One subsystem of Model Exported from COBRA Toolbox (ashi198/GSMM_internship), a genome-scale metabolic model of an organism or community that the file does not name: 23 reactions and 21 genes.

1. (2S)-alpha-Leucine 2,3-aminomutase
   L-leucine <=> (3R)-beta-Leucine  (cytoplasm)
   Genes: fig|6666666.1014822.peg.4393

2. dihydroxy-acid dehydratase (2,3-dihydroxy-3-methylbutanoate), EC 4.2.1.9
   (R)-2,3-Dihydroxy-3-methylbutanoate => 3-methyl-2-oxobutanoate + H2O  (cytoplasm)
   Genes: fig|6666666.1014822.peg.1726

3. 3-methyl-2-oxobutanoate synthase
   3-Carboxy-3-hydroxy-4-methylpentanoate + CoA + H+ <=> 3-methyl-2-oxobutanoate + Acetyl-CoA + H2O  (cytoplasm)
   Genes: fig|6666666.1014822.peg.1630

4. Valine Transaminase, EC 2.6.1.42, 2.6.1.6
   2-Oxoglutarate + L-valine <=> 3-methyl-2-oxobutanoate + L-glutamate  (cytoplasm)
   Genes: fig|6666666.1014822.peg.1725

5. Valine-pyruvate aminotransferase, reversible, EC 2.6.1.66
   Pyruvate + L-valine <=> 3-methyl-2-oxobutanoate + L-alanine  (cytoplasm)
   Genes: fig|6666666.1014822.peg.1760

6. Isoleucine Transaminase, EC 2.6.1.42
   2-Oxoglutarate + L-isoleucine <=> 3-methyl-2-oxopentanoate + L-glutamate  (cytoplasm)
   Genes: fig|6666666.1014822.peg.1725

7. 2-oxoisovalerate dehydrogenase (acylating; 3-methyl-2-oxopentanoate), EC 1.2.1, 1.2.1.25
   3-methyl-2-oxopentanoate + CoA + NAD+ => 2-methylbutanoyl-CoA(4-) + CO2 + NADH  (cytoplasm)

8. Leucine Transaminase, EC 2.6.1.42, 2.6.1.6, 2.6.1.67
   2-Oxoglutarate + L-leucine <=> 4-methyl-2-oxopentanoate + L-glutamate  (cytoplasm)
   Genes: fig|6666666.1014822.peg.1725

9. 2-oxoisovalerate dehydrogenase (acylating; 4-methyl-2-oxopentaoate), EC 1.2.1, 1.2.1.25
   4-methyl-2-oxopentanoate + CoA + NAD+ <=> CO2 + Isovaleryl-CoA + NADH  (cytoplasm)

10. Dihydroxy-acid dehydratase (2,3-dihydroxy-3-methylpentanoate), EC 4.2.1.9
   (R)-2,3-Dihydroxy-3-methylpentanoate => 3-methyl-2-oxopentanoate + H2O  (cytoplasm)
   Genes: fig|6666666.1014822.peg.1726

11. 3 hydroxyisobutyrate dehydrogenase
   3-hydroxy-2-methylpropanoate + NAD+ => 2-methyl-3-oxopropanoate + H+ + NADH  (cytoplasm)
   Genes: fig|6666666.1014822.peg.1771 or fig|6666666.1014822.peg.4354

12. (2R,3S)-3-methylmalate:NAD+ oxidoreductase
   D-erythro-3-Methylmalate + NAD+ => 2-Oxobutanoate + CO2 + NADH  (cytoplasm)
   Genes: fig|6666666.1014822.peg.1631

13. (S)-2-Aceto-2-hydroxybutanoate pyruvate-lyase (carboxylating)
   2-Oxobutanoate + Hydroxy ethyl Thiamin diphosphate <=> (S)-2-Aceto-2-hydroxybutanoate + Thiamine diphosphate  (cytoplasm)
   Genes: (fig|6666666.1014822.peg.1621 or fig|6666666.1014822.peg.1724) and (fig|6666666.1014822.peg.1622 or fig|6666666.1014822.peg.1723)

14. pyruvatethiamin diphosphate acetaldehydetransferase
   H+ + Pyruvate + Thiamine diphosphate => CO2 + Hydroxy ethyl Thiamin diphosphate  (cytoplasm)
   Genes: ((fig|6666666.1014822.peg.1622 or fig|6666666.1014822.peg.1723) and (fig|6666666.1014822.peg.1621 or fig|6666666.1014822.peg.1724)) or fig|6666666.1014822.peg.2144

15. 2-Acetolactate pyruvate-lyase (carboxylating), EC 2.2.1.6
   (S)-2-Acetolactate + Thiamine diphosphate <=> Hydroxy ethyl Thiamin diphosphate + Pyruvate  (cytoplasm)
   Genes: (fig|6666666.1014822.peg.1723 or fig|6666666.1014822.peg.1622) and (fig|6666666.1014822.peg.1724 or fig|6666666.1014822.peg.1621)

16. Lipoamide synthase
   S-Acetyldihydrolipoamide + Thiamine diphosphate => Hydroxy ethyl Thiamin diphosphate + lipoamide  (cytoplasm)
   Genes: fig|6666666.1014822.peg.2144

17. 3-isopropylmalate dehydrogenase (EC 1.1.1.85)
   3-Carboxy-2-hydroxy-4-methylpentanoate + NAD+ <=> 3-Carboxy-4-methyl-2-oxopentanoate + H+ + NADH  (cytoplasm)
   Genes: fig|6666666.1014822.peg.1631 or fig|6666666.1014822.peg.1631

18. 2-Oxo-4-methyl-3-carboxypentanoate decarboxylation, EC 1.1.1.85
   3-Carboxy-4-methyl-2-oxopentanoate + H+ => 4-methyl-2-oxopentanoate + CO2  (cytoplasm)
   Genes: fig|6666666.1014822.peg.1631

19. 3-isopropylmalate dehydratase, EC 4.2.1.33
   3-Carboxy-2-hydroxy-4-methylpentanoate <=> 2-Isopropylmaleate + H2O  (cytoplasm)
   Genes: fig|6666666.1014822.peg.1633 or fig|6666666.1014822.peg.1632 or (fig|6666666.1014822.peg.1632 and fig) or 6666666.1014822.peg.1633

20. 2-isopropylmalate hydratase, EC 4.2.1.33
   2-Isopropylmaleate + H2O <=> 3-Carboxy-3-hydroxy-4-methylpentanoate  (cytoplasm)
   Genes: fig|6666666.1014822.peg.1633 or fig|6666666.1014822.peg.1632 or (fig|6666666.1014822.peg.1632 and fig) or 6666666.1014822.peg.1633

21. ketol-acid reductoisomerase (2,3-dihydroxy-3-methylbutanoate), EC 1.1.1.383, 1.1.1.86
   (R)-2,3-Dihydroxy-3-methylbutanoate + NADP+ <=> (S)-2-Acetolactate + H+ + NADPH  (cytoplasm)

22. 2-Methylacetyl-CoA thiolase, EC 2.3.1.16, 2.3.1.9
   2-methylacetoacetyl-CoA(4-) + CoA => Acetyl-CoA + Propanoyl-CoA  (cytoplasm)
   Genes: fig|6666666.1014822.peg.3155 or fig|6666666.1014822.peg.4353 or fig|6666666.1014822.peg.1770

23. (2R,3S)-2-methylmalyl-CoA hydro-lyase (2-methylfumaryl-CoA-forming)
   L-erythro-3-Methylmalyl-CoA <=> H2O + H+ + Mesaconyl-CoA  (cytoplasm)
   Genes: fig|6666666.1014822.peg.4354 or fig|6666666.1014822.peg.3243 or fig|6666666.1014822.peg.1771

Genes: fig|6666666.1014822.peg.1630, fig|6666666.1014822.peg.1621, fig|6666666.1014822.peg.1724, fig|6666666.1014822.peg.1622, fig|6666666.1014822.peg.1723, fig|6666666.1014822.peg.2144, fig|6666666.1014822.peg.4393, fig|6666666.1014822.peg.1726, fig|6666666.1014822.peg.1771, fig|6666666.1014822.peg.4354, fig|6666666.1014822.peg.1725, fig|6666666.1014822.peg.1631, fig|6666666.1014822.peg.1633, fig|6666666.1014822.peg.1632, fig, 6666666.1014822.peg.1633, fig|6666666.1014822.peg.3155, fig|6666666.1014822.peg.4353, fig|6666666.1014822.peg.1770, fig|6666666.1014822.peg.3243, fig|6666666.1014822.peg.1760

Subsystem: Valine, leucine, and isoleucine metabolism